888727.210 (emmamglass/PATHGENN): genome-scale metabolic model of Eubacterium sulci ATCC 35585
File 888727.210.sbml in the GitHub repository emmamglass/PATHGENN.

The model has 745 reactions, 836 metabolites and 537 genes. Metabolites by compartment: cytosol 807, extracellular 29.
The model file names no subsystems; reactions are grouped by the subsystem or pathway that their identifiers have in BiGG, VMH, KEGG or MetaCyc, so a group may be only a fragment of its pathway.

Subsystems (reactions, genes):
- Purine metabolism: 61, 68
- Exchange and demand reactions: 56, 0
- Pyrimidine metabolism: 54, 37
- Porphyrin and chlorophyll metabolism: 38, 38
- Reactions with no subsystem: 36, 65
- Fatty acid biosynthesis: 35, 15
- Transport: 24, 0
- Arginine and proline metabolism: 22, 19
- Glycine, serine and threonine metabolism: 19, 17
- Phenylalanine, tyrosine and tryptophan biosynthesis: 17, 17
- Cysteine and methionine metabolism: 17, 23
- Glycolysis / Gluconeogenesis: 16, 17
- One carbon pool by folate: 16, 12
- Nicotinate and nicotinamide metabolism: 14, 15
- Alanine, aspartate and glutamate metabolism: 12, 15
- Glycerophospholipid metabolism: 12, 10
- Ubiquinone and other terpenoid-quinone biosynthesis: 12, 7
- Terpenoid backbone biosynthesis: 11, 10
- Amino sugar and nucleotide sugar metabolism: 10, 10
- Thiamine metabolism: 9, 11
- Pentose phosphate pathway: 9, 11
- Valine, leucine and isoleucine degradation: 9, 5
- Drug metabolism - other enzymes: 9, 8
- Riboflavin metabolism: 9, 7
- Pantothenate and CoA biosynthesis: 9, 7
- Lysine degradation: 8, 8
- Fatty acid elongation: 8, 2
- Citrate cycle (TCA cycle): 7, 10
- Folate biosynthesis: 7, 4
- Lysine biosynthesis: 6, 11
- Chloroalkane and chloroalkene degradation: 6, 4
- Phenylalanine metabolism: 6, 9
- Peptidoglycan biosynthesis: 6, 8
- Vitamin B6 metabolism: 6, 4
- Glycerolipid metabolism: 5, 9
- Selenocompound metabolism: 5, 14
- Nitrogen metabolism: 5, 9
- Pyruvate metabolism: 5, 12
- Methane metabolism: 5, 5
- Fructose and mannose metabolism: 5, 7
- Fatty Acid Degradation: 4, 8
- Chlorocyclohexane and chlorobenzene degradation: 4, 1
- Lipopolysaccharide biosynthesis: 4, 6
- D-Glutamine and D-glutamate metabolism: 4, 5
- Starch and sucrose metabolism: 4, 3
- Glutathione metabolism: 4, 6
- Tryptophan metabolism: 4, 7
- Taurine and hypotaurine metabolism: 4, 3
- D-Arginine and D-ornithine metabolism: 4, 4
- Galactose metabolism: 4, 1
- Pentose and glucuronate interconversions: 3, 3
- Glyoxylate and dicarboxylate metabolism: 3, 6
- Aminobenzoate degradation: 3, 5
- Monoterpenoid biosynthesis: 3, 1
- Butanoate metabolism: 3, 5
- Propanoate metabolism: 3, 4
- phytyl diphosphate biosynthesis: 3, 1
- Histidine metabolism: 3, 3
- D-Alanine metabolism: 3, 5
- beta-Alanine metabolism: 3, 3
- Sulfur metabolism: 2, 3
- Biotin metabolism: 2, 2
- Carbon fixation in photosynthetic organisms: 2, 3
- Benzoate degradation: 2, 2
- Cyanoamino acid metabolism: 2, 1
- Phenylpropanoid biosynthesis: 2, 2
- C5-Branched dibasic acid metabolism: 2, 3
- Limonene and pinene degradation: 2, 2
- Inositol phosphate metabolism: 2, 2
- Arachidonic acid metabolism: 2, 2
- Sesquiterpenoid and triterpenoid biosynthesis: 2, 1
- Butirosin and neomycin biosynthesis: 2, 2
- Steroid degradation: 2, 2
- Aminoacyl-tRNA biosynthesis: 2, 1
- Sphingolipid metabolism: 1, 1
- Steroid hormone biosynthesis: 1, 1
- fatty acid beta-oxidation II (peroxisome): 1, 3
- Caprolactam degradation: 1, 1
- enterobacterial common antigen biosynthesis: 1, 1
- citrate lyase activation: 1, 2
- Biosynthesis of vancomycin group antibiotics: 1, 2
- Synthesis and degradation of ketone bodies: 1, 1
- Biosynthesis of ansamycins: 1, 2
- S-methyl-5'-thioadenosine degradation III: 1, 2
- molybdenum cofactor biosynthesis: 1, 2
- Biosynthesis of unsaturated fatty acids: 1, 2
- superpathway of seleno-compound metabolism: 1, 1
- Styrene degradation: 1, 2
- unsaturated, even numbered fatty acid beta-oxidation: 1, 1
- acetyl-CoA fermentation to butanoate II: 1, 1
- dTDP-3-acetamido-alpha-D-fucose biosynthesis: 1, 1
- Ascorbate and aldarate metabolism: 1, 1
- Streptomycin biosynthesis: 1, 1
- C4 photosynthetic carbon assimilation cycle, NAD-ME type: 1, 0
- iron reduction and absorption: 1, 0

Biomass reaction Biomass Reaction: 0.4 Protein biosynthesis + 0.15 RNA transcription + 0.05 DNA replication + 0.05 Lipid + 0.2 Cell Wall polymer + 0.2 Cofactor Pool + 20 H2O + 20 ATP => Biomass + 20 ADP + 20 Phosphate